One subsystem of reduced_model_S8 (LewisLabUCSD/iCHO3K), a genome-scale metabolic model of an organism or community that the file does not name: 10 reactions and 24 genes.

1. Aminobutyraldehyde dehydrogenase (mitochondrial), EC 1.2.1.-, 1.2.1.19, 1.2.1.3
   h2o + nicotinamide adenine dinucleotide + 4-aminobutanal -> 2 proton + nicotinamide adenine dinucleotide - reduced + 4-aminobutanoate  (mitochondrion)
   Genes: Aldh2

2. 3-Aminopropanoate:2-oxoglutarate aminotransferase (m), EC 2.6.1.19, 2.6.1.55
   2-oxoglutarate + beta-alanine <-> l-glutamate(1-) + malonate semialdehyde  (mitochondrion)
   Genes: Abat

3. Propenoyl-CoA hydrolase (m), EC 4.2.1.116, 4.2.1.17
   h2o + acryloyl-coa(4-) -> 3-hydroxypropionyl-coa  (mitochondrion)
   Genes: Echs1 or (Hadha and Hadhb) or Auh or Ehhadh

4. 3-hydroxyisobutyryl-Coenzyme A hydrolase (mitochondrial), EC 3.1.2.4
   h2o + 3-hydroxypropionyl-coa -> coenzyme a + proton + 3-hydroxypropanoate  (mitochondrion)
   Genes: Hibch

5. Spermidine:(acceptor) oxidoreductase
   h2o + o2 + spermidine -> hydrogen peroxide + 4-aminobutanal + 1 3 diaminopropane c3h12n2  (cytosol)
   Genes: Smox

6. 1,3-Diaminopropane:oxygen oxidoreductase (deaminating)
   h2o + o2 + 1 3 diaminopropane c3h12n2 -> ammonium + hydrogen peroxide + beta-aminopropion aldehyde  (cytosol)
   Genes: Aoc3 or LOC100771382 or Aoc2 or LOC100763954

7. beta-Aminopropion aldehyde:NAD+ oxidoreductase
   h2o + nicotinamide adenine dinucleotide + beta-aminopropion aldehyde -> 2 proton + nicotinamide adenine dinucleotide - reduced + beta-alanine  (cytosol)
   Genes: LOC100757658 or Aldh7a1 or Aldh9a1 or Aldh1b1 or Aldh1a2 or LOC100761706

8. carnosine synthase
   atp c10h12n5o13p3 + beta-alanine + l-histidine -> proton + phosphate + adp c10h12n5o10p2 + l-carnosine  (cytosol)
   Genes: Carns1

9. Nalpha-(beta-alanyl)-L-histidine hydrolase IR
   h2o + l-carnosine -> beta-alanine + l-histidine  (cytosol)
   Genes: Cndp1 or Cndp2

10. Aminobutyraldehyde dehydrogenase, EC 1.2.1.-, 1.2.1.19, 1.2.1.3
   h2o + nicotinamide adenine dinucleotide + 4-aminobutanal -> 2 proton + nicotinamide adenine dinucleotide - reduced + 4-aminobutanoate  (cytosol)
   Genes: Aldh9a1 or LOC100761706 or LOC100768367 or LOC100768654

Genes: Aoc3, LOC100771382, Aoc2, LOC100763954, Aldh9a1, LOC100761706, LOC100768367, LOC100768654, Aldh2, Abat, LOC100757658, Aldh7a1, Aldh1b1, Aldh1a2, Carns1, Cndp1, Cndp2, Echs1, Hadha, Hadhb, Auh, Ehhadh, Smox, Hibch

Subsystem: BETA-ALANINE METABOLISM